GCF_022845735.1 (pascalaldo/bigg_models_data): Murein Biosynthesis
Organism: an organism or community that the file does not name
12 reactions and 6 genes.
The model file names no subsystems; reactions are grouped by the subsystem or pathway that their identifiers have in BiGG, VMH, KEGG or MetaCyc, so a group may be only a fragment of its pathway.

1. N-Acetylneuraminate pyruvate-lyase, EC 2.5.1.56
   N-Acetyl-D-mannosamine + H2O + Phosphoenolpyruvate <=> N-Acetylneuraminate + Phosphate  (cytosol)

2. Murein D,D-carboxypeptidase (murein5p3p) (periplasm), EC 3.4.16.4
   H2O + Two linked disacharide pentapeptide and tripeptide murein units (uncrosslinked, middle of chain) => D-Alanine + Two linked disacharide tetrapeptide and tripeptide murein units (uncrosslinked, middle of chain)  (periplasm)
   Genes: CLOINNGCF_022845735_13120

3. Murein polymerizing transglycosylase
   2 Undecaprenyl-diphospho-N-acetylmuramoyl-(N-acetylglucosamine)-L-ala-D-glu-meso-2,6-diaminopimeloyl-D-ala-D-ala [cytosol] => 2 H+ [cytosol] + Two linked disacharide pentapeptide murein units (uncrosslinked, middle of chain) [periplasm] + 2 Undecaprenyl diphosphate [cytosol]
   Genes: CLOINNGCF_022845735_00085 or CLOINNGCF_022845735_01740 or CLOINNGCF_022845735_13685 or CLOINNGCF_022845735_14835 or CLOINNGCF_022845735_15720 or (CLOINNGCF_022845735_00085 and CLOINNGCF_022845735_13685) or (CLOINNGCF_022845735_01740 and CLOINNGCF_022845735_14835) or (CLOINNGCF_022845735_13685 and CLOINNGCF_022845735_14835)

4. Murein crosslinking transpeptidase 1A:(A2pm->D-ala) (periplasm)
   Two linked disacharide pentapeptide murein units (uncrosslinked, middle of chain) => D-Alanine + Two disacharide linked murein units, pentapeptide crosslinked tetrapeptide (A2pm->D-ala) (middle of chain)  (periplasm)
   Genes: CLOINNGCF_022845735_01740 or CLOINNGCF_022845735_13685

5. Murein D,D-carboxypeptidase (murein5px4p) (periplasm), EC 3.4.16.4
   H2O + Two disacharide linked murein units, pentapeptide crosslinked tetrapeptide (A2pm->D-ala) (middle of chain) => D-Alanine + Two disacharide linked murein units, tetrapeptide corsslinked tetrapeptide (A2pm->D-ala) (middle of chain)  (periplasm)
   Genes: CLOINNGCF_022845735_13120

6. Murein crosslinking transpeptidase 1B:(A2pm->A2pm) (periplasm)
   Two linked disacharide pentapeptide murein units (uncrosslinked, middle of chain) => D-Alanyl-D-alanine + Two disacharide linked murein units, pentapeptide corsslinked tripeptide (A2pm->A2pm) (middle of chain)  (periplasm)
   Genes: CLOINNGCF_022845735_01740 or CLOINNGCF_022845735_13685

7. Murein D,D-carboxypeptidase (murein5p5p) (periplasm), EC 3.4.16.4
   H2O + Two linked disacharide pentapeptide murein units (uncrosslinked, middle of chain) => D-Alanine + Two linked disacharide pentapeptide and tetrapeptide murein units (uncrosslinked, middle of chain)  (periplasm)
   Genes: CLOINNGCF_022845735_13120

8. Murein D,D-carboxypeptidase (murein5p4p) (periplasm), EC 3.4.16.4
   H2O + Two linked disacharide pentapeptide and tetrapeptide murein units (uncrosslinked, middle of chain) => D-Alanine + Two linked disacharide tetrapeptide murein units (uncrosslinked, middle of chain)  (periplasm)
   Genes: CLOINNGCF_022845735_13120

9. Murein L,D-carboxypeptidase (murein4p4p) (periplasm), EC 3.4.17.13
   H2O + Two linked disacharide tetrapeptide murein units (uncrosslinked, middle of chain) => D-Alanine + Two linked disacharide tetrapeptide and tripeptide murein units (uncrosslinked, middle of chain)  (periplasm)

10. Murein polymerizing transglycosylase 2 (three linked units)
   Two linked disacharide pentapeptide murein units (uncrosslinked, middle of chain) [periplasm] + Undecaprenyl-diphospho-N-acetylmuramoyl-(N-acetylglucosamine)-L-ala-D-glu-meso-2,6-diaminopimeloyl-D-ala-D-ala [cytosol] => H+ [cytosol] + Three linked disacharide pentapeptide murein units (uncrosslinked, middle of chain) [periplasm] + Undecaprenyl diphosphate [cytosol]
   Genes: CLOINNGCF_022845735_00085 or CLOINNGCF_022845735_01740 or CLOINNGCF_022845735_13685 or CLOINNGCF_022845735_14835 or (CLOINNGCF_022845735_00085 and CLOINNGCF_022845735_13685) or (CLOINNGCF_022845735_01740 and CLOINNGCF_022845735_14835) or (CLOINNGCF_022845735_13685 and CLOINNGCF_022845735_14835)

11. Murein crosslinking transpeptidase 1A:(A2pm->D-ala) (periplasm)
   Three linked disacharide pentapeptide murein units (uncrosslinked, middle of chain) => 2 D-Alanine + Three disacharide linked murein units (pentapeptide crosslinked tetrapeptide (A2pm->D-ala) tetrapeptide corsslinked tetrapeptide (A2pm->D-ala)) (middle of chain)  (periplasm)
   Genes: CLOINNGCF_022845735_01740 or CLOINNGCF_022845735_13685

12. Murein D,D-carboxypeptidase (murein5px4px4p) (periplasm), EC 3.4.16.4
   H2O + Three disacharide linked murein units (pentapeptide crosslinked tetrapeptide (A2pm->D-ala) tetrapeptide corsslinked tetrapeptide (A2pm->D-ala)) (middle of chain) => D-Alanine + Three disacharide linked murein units (tetrapeptide crosslinked tetrapeptide (A2pm->D-ala) & tetrapeptide corsslinked tetrapeptide (A2pm->D-ala)) (middle of chain)  (periplasm)
   Genes: CLOINNGCF_022845735_13120

Genes: CLOINNGCF_022845735_01740, CLOINNGCF_022845735_13685, CLOINNGCF_022845735_13120, CLOINNGCF_022845735_00085, CLOINNGCF_022845735_14835, CLOINNGCF_022845735_15720